Phenylalanine, tyrosine and tryptophan biosynthesis - Methanococcus maripaludis C5
KEGG pathway mmq00400
Organism: Methanococcus maripaludis C5 (Prokaryotes > Archaea > Methanobacteriota > Methanococcus)
Genes are placed on KEGG's reference pathway by orthology. The organism may not use every step.
Class: Metabolism > Amino acid metabolism

Tryptophan biosynthesis, chorismate => tryptophan (module M00023, complete in this genome)
(1) Chorismate => Anthranilate. Chorismate + Ammonia <=> Anthranilate + Pyruvate + H2O (R00985, EC 4.1.3.27). Catalysed by anthranilate synthase component I: MmarC5_0588; anthranilate synthase component II: MmarC5_0589. Alternatively: Chorismate + L-Glutamine <=> Anthranilate + Pyruvate + L-Glutamate (R00986, EC 4.1.3.27). Catalysed by anthranilate synthase component I: MmarC5_0588; anthranilate synthase component II: MmarC5_0589.
(2) Anthranilate <=> N-(5-Phospho-D-ribosyl)anthranilate. N-(5-Phospho-D-ribosyl)anthranilate + Diphosphate <=> Anthranilate + 5-Phospho-alpha-D-ribose 1-diphosphate (R01073, EC 2.4.2.18). Catalysed by anthranilate phosphoribosyltransferase: MmarC5_0587.
(3) N-(5-Phospho-D-ribosyl)anthranilate <=> 1-(2-Carboxyphenylamino)-1-deoxy-D-ribulose 5-phosphate (R03509, EC 5.3.1.24). Catalysed by phosphoribosylanthranilate isomerase: MmarC5_0590.
(4) 1-(2-Carboxyphenylamino)-1-deoxy-D-ribulose 5-phosphate <=> Indoleglycerol phosphate. 1-(2-Carboxyphenylamino)-1-deoxy-D-ribulose 5-phosphate <=> Indoleglycerol phosphate + CO2 + H2O (R03508, EC 4.1.1.48). Catalysed by indole-3-glycerol phosphate synthase: MmarC5_0586.
(5) Indoleglycerol phosphate <=> L-Tryptophan. L-Serine + Indoleglycerol phosphate <=> L-Tryptophan + D-Glyceraldehyde 3-phosphate + H2O (R02722, EC 4.2.1.20). Catalysed by tryptophan synthase alpha chain: MmarC5_0592; tryptophan synthase beta chain: MmarC5_0591.

Shikimate pathway, phosphoenolpyruvate + erythrose-4P => chorismate (module M00022, partly present)
(1) Phosphoenolpyruvate + D-Erythrose 4-phosphate => 2-Dehydro-3-deoxy-D-arabino-heptonate 7-phosphate. Reaction R01826. No gene is listed for this step.
(2) 2-Dehydro-3-deoxy-D-arabino-heptonate 7-phosphate => 3-Dehydroquinate. Reaction R03083. No gene is listed for this step.
(3) 3-Dehydroquinate <=> 3-Dehydroshikimate. 3-Dehydroquinate <=> 3-Dehydroshikimate + H2O (R03084, EC 4.2.1.10). Catalysed by 3-dehydroquinate dehydratase I: MmarC5_0184.
(4) 3-Dehydroshikimate <=> Shikimate. Shikimate + NADP+ <=> 3-Dehydroshikimate + NADPH + H+ (R02413, EC 1.1.1.25). Catalysed by shikimate dehydrogenase: MmarC5_0743.
(5) Shikimate => Shikimate 3-phosphate. ATP + Shikimate <=> ADP + Shikimate 3-phosphate (R02412, EC 2.7.1.71). Catalysed by shikimate kinase: MmarC5_1354.
(6) Shikimate 3-phosphate <=> 5-O-(1-Carboxyvinyl)-3-phosphoshikimate. Phosphoenolpyruvate + Shikimate 3-phosphate <=> Orthophosphate + 5-O-(1-Carboxyvinyl)-3-phosphoshikimate (R03460, EC 2.5.1.19). Catalysed by 3-phosphoshikimate 1-carboxyvinyltransferase: MmarC5_0385.
(7) 5-O-(1-Carboxyvinyl)-3-phosphoshikimate => Chorismate. 5-O-(1-Carboxyvinyl)-3-phosphoshikimate <=> Chorismate + Orthophosphate (R01714, EC 4.2.3.5). Catalysed by chorismate synthase: MmarC5_0260.

Phenylalanine biosynthesis, chorismate => phenylpyruvate => phenylalanine (module M00024, partly present)
(1) Chorismate <=> Prephenate (R01715, EC 5.4.99.5). Catalysed by chorismate mutase: MmarC5_1029.
(2) Prephenate => Phenylpyruvate. Prephenate <=> Phenylpyruvate + H2O + CO2 (R01373, EC 4.2.1.51). Catalysed by prephenate dehydratase: MmarC5_0047.
(3) Phenylpyruvate <=> L-Phenylalanine. L-Phenylalanine + 2-Oxoglutarate <=> Phenylpyruvate + L-Glutamate (R00694, EC 2.6.1.1, 2.6.1.9). Catalysed by aspartate aminotransferase: MmarC5_0517; histidinol-phosphate aminotransferase: MmarC5_0374.

Tyrosine biosynthesis, chorismate => HPP => tyrosine (module M00025, partly present)
(1) Chorismate <=> Prephenate. Reaction R01715 (MmarC5_1029), as in step 1 of module M00024.
(2) Prephenate <=> 3-(4-Hydroxyphenyl)pyruvate. Prephenate + NAD+ <=> 3-(4-Hydroxyphenyl)pyruvate + CO2 + NADH + H+ (R01728, EC 1.3.1.12). Catalysed by prephenate dehydrogenase: MmarC5_0061.
(3) 3-(4-Hydroxyphenyl)pyruvate <=> L-Tyrosine. L-Tyrosine + 2-Oxoglutarate <=> 3-(4-Hydroxyphenyl)pyruvate + L-Glutamate (R00734, EC 2.6.1.1, 2.6.1.9). Catalysed by aspartate aminotransferase: MmarC5_0517; histidinol-phosphate aminotransferase: MmarC5_0374.

Further reactions
  L-Arogenate => L-Phenylalanine. L-Arogenate <=> L-Phenylalanine + H2O + CO2 (R00691, EC 4.2.1.51). Catalysed by prephenate dehydratase: MmarC5_0047.
  Indoleglycerol phosphate <=> Indole. Indoleglycerol phosphate <=> Indole + D-Glyceraldehyde 3-phosphate (R02340, EC 4.2.1.20). Catalysed by tryptophan synthase alpha chain: MmarC5_0592; tryptophan synthase beta chain: MmarC5_0591.
  Indole => L-Tryptophan. L-Serine + Indole <=> L-Tryptophan + H2O (R00674, EC 4.2.1.20). Catalysed by tryptophan synthase alpha chain: MmarC5_0592; tryptophan synthase beta chain: MmarC5_0591.
  D-Fructose 1,6-bisphosphate => 6-Deoxy-5-ketofructose 1-phosphate. Methylglyoxal + D-Fructose 1,6-bisphosphate <=> D-Glyceraldehyde 3-phosphate + 6-Deoxy-5-ketofructose 1-phosphate (R10049, EC 2.2.1.11). Catalysed by fructose-bisphosphate aldolase / 6-deoxy-5-ketofructose 1-phosphate synthase: MmarC5_1380.
  6-Deoxy-5-ketofructose 1-phosphate + L-Aspartate 4-semialdehyde => 2-Amino-3,7-dideoxy-D-threo-hept-6-ulosonic acid. L-Aspartate 4-semialdehyde + 6-Deoxy-5-ketofructose 1-phosphate <=> 2-Amino-3,7-dideoxy-D-threo-hept-6-ulosonic acid + Hydroxypyruvaldehyde phosphate (R08568, EC 2.2.1.10). Catalysed by fructose-bisphosphate aldolase / 2-amino-3,7-dideoxy-D-threo-hept-6-ulosonate synthase: MmarC5_0890.
  2-Amino-3,7-dideoxy-D-threo-hept-6-ulosonic acid => 3-Dehydroquinate. 2-Amino-3,7-dideoxy-D-threo-hept-6-ulosonic acid + H2O + NAD+ <=> 3-Dehydroquinate + Ammonia + NADH + H+ (R08569, EC 1.4.1.24). Catalysed by 3-dehydroquinate synthase II: MmarC5_1678.
  D-Fructose 1-phosphate => 6-Deoxy-5-ketofructose 1-phosphate. Methylglyoxal + D-Fructose 1-phosphate <=> D-Glyceraldehyde + 6-Deoxy-5-ketofructose 1-phosphate (R10050, EC 2.2.1.11). Catalysed by fructose-bisphosphate aldolase / 6-deoxy-5-ketofructose 1-phosphate synthase: MmarC5_1380.

Modules complete in this genome
  Tryptophan biosynthesis, chorismate => tryptophan (M00023)
